A KEGG organism pathway
Organism: Methanothermobacter sp. THM-2 (Prokaryotes > Archaea > Methanobacteriota > Methanothermobacter)
Projected from a reference pathway through KEGG orthologs, so not all of it need apply to this organism.
Only part of this genome's gene assignments is listed here.

Genes:
* FZP68_05175: sulfurtransferase [K01011; EC 2.8.1.1, 2.8.1.2]
* thiI (FZP68_06015): tRNA 4-thiouridine(8) synthase ThiI [K03151; EC 2.8.1.4]
* FZP68_07700: molybdenum cofactor biosynthesis protein MoaE [K03635; EC 2.8.1.12]
* moaC (FZP68_00580): cyclic pyranopterin monophosphate synthase MoaC [K03637; EC 4.6.1.17]
* FZP68_06860: MogA/MoaB family molybdenum cofactor biosynthesis protein [K03638; EC 2.7.7.75]
* moaA (FZP68_05385): GTP 3',8-cyclase MoaA [K03639; EC 4.1.99.22]

Name of this pathway: Sulfur relay system - Methanothermobacter sp. THM-2
KEGG pathway metj04122
Class: Genetic Information Processing > Folding, sorting and degradation

Ubiquitin and ubiquitin-like proteins (Ubls) are signalling messengers that control many cellular functions, such as cell proliferation, apoptosis, and DNA repair. It is suggested that Ub-protein modification evolved from prokaryotic sulfurtransfer systems. Molybdenum cofactor (Moco) and thiamin are sulfur-containing cofactors whose biosynthesis includes a key sulfur transfer step that uses unique sulfur carrier proteins, MoaD and ThiS. Ubiquitin, MoaD, and ThiS are all structurally related proteins whose C-termini are activated through adenylation by homologous E1-like enzymes. s2T biosynthesis may share similar chemistry with Moco and thiamin synthesis. In Saccharomyces cerevisiae, Urm1 and Uba4 function as part of a ubl protein conjugation system, though they have sequence homology to bacterial sulfur-transfer enzymes and the ability to function in sulfur transfer.
